# Metabolic pathways - Pseudomonas alloputida (part 5 of 10)
KEGG pathway pald01100
Organism: Pseudomonas alloputida (Prokaryotes > Bacteria > other Gammaproteobacteria > Pseudomonas)
Derived from the reference map by orthology, which does not show that the pathway is active here.

GDP-6-deoxy-Tal biosynthesis, GDP-Man => GDP-6-deoxy-Tal (module M01019, complete in this genome):
2. GDP-4-dehydro-6-deoxy-D-mannose <=> GDP-6-deoxy-D-talose. GDP-6-deoxy-D-talose + NAD+ <=> GDP-4-dehydro-6-deoxy-D-mannose + NADH + H+ (R03396, EC 1.1.1.135). Catalysed by GDP-6-deoxy-D-talose 4-dehydrogenase: LU682_021875. Alternatively: GDP-6-deoxy-D-talose + NADP+ <=> GDP-4-dehydro-6-deoxy-D-mannose + NADPH + H+ (R03398, EC 1.1.1.135). Catalysed by GDP-6-deoxy-D-talose 4-dehydrogenase: LU682_021875.

Cysteine biosynthesis, serine => cysteine (module M00021, complete in this genome):
1. L-Serine <=> O-Acetyl-L-serine. L-Serine + Acetyl-CoA <=> O-Acetyl-L-serine + CoA (R00586, EC 2.3.1.30). Catalysed by serine O-acetyltransferase: LU682_000995, cysE (LU682_004520), LU682_005860, LU682_014850.
2. O-Acetyl-L-serine + Hydrogen sulfide <=> L-Cysteine. O-Acetyl-L-serine + Hydrogen sulfide <=> L-Cysteine + Acetate (R00897, EC 2.5.1.47). Catalysed by cysteine synthase: cysK (LU682_007155).

Glutathione biosynthesis, glutamate => glutathione (module M00118, complete in this genome):
1. L-Glutamate <=> gamma-L-Glutamyl-L-cysteine. ATP + L-Glutamate + L-Cysteine <=> ADP + Orthophosphate + gamma-L-Glutamyl-L-cysteine (R00894, EC 6.3.2.2). Catalysed by glutamate---cysteine ligase: gshA (LU682_001075); glutamate---cysteine ligase / carboxylate-amine ligase: LU682_014235.
2. gamma-L-Glutamyl-L-cysteine <=> Glutathione. ATP + gamma-L-Glutamyl-L-cysteine + Glycine <=> ADP + Orthophosphate + Glutathione (R00497, EC 6.3.2.3). Catalysed by glutathione synthase: gshB (LU682_027190).

Proline degradation, proline => glutamate (module M00970, complete in this genome):
1. L-Proline <=> (S)-1-Pyrroline-5-carboxylate. L-Proline + Quinone <=> (S)-1-Pyrroline-5-carboxylate + Hydroquinone (R01253, EC 1.5.5.2). Catalysed by RHH-type transcriptional regulator, proline utilization regulon repressor / proline dehydrogenase / delta 1-pyrroline-5-carboxylate dehydrogenase: putA (LU682_026950).
2. (S)-1-Pyrroline-5-carboxylate <=> L-Glutamate 5-semialdehyde. L-Glutamate 5-semialdehyde <=> (S)-1-Pyrroline-5-carboxylate + H2O (R03314). Non-enzymatic.
3. L-Glutamate 5-semialdehyde <=> L-Glutamate. L-Glutamate 5-semialdehyde + NADP+ + H2O <=> L-Glutamate + NADPH + H+ (R13148, EC 1.2.1.88). Catalysed by RHH-type transcriptional regulator, proline utilization regulon repressor / proline dehydrogenase / delta 1-pyrroline-5-carboxylate dehydrogenase: putA.

Cobalamin biosynthesis, anaerobic, uroporphyrinogen III => sirohydrochlorin => cobyrinate a,c-diamide (module M00924, partly present):
1. Uroporphyrinogen III <=> Precorrin 2. Reaction R03194 (cysG, cobA, LU682_000785), as in step 6 of module M00846.
2. Precorrin 2 <=> Sirohydrochlorin. Reaction R03947 (cysG), as in step 7 of module M00846.
3. Sirohydrochlorin <=> Cobalt-sirohydrochlorin. Reaction R05807. No gene is listed for this step.
4. Cobalt-sirohydrochlorin <=> Cobalt-factor III. Cobalt-sirohydrochlorin + S-Adenosyl-L-methionine <=> Cobalt-factor III + S-Adenosyl-L-homocysteine (R05808, EC 2.1.1.151). Catalysed by precorrin-2/cobalt-factor-2 C20-methyltransferase: LU682_026335.
5. Cobalt-factor III <=> Cobalt-precorrin 4. S-Adenosyl-L-methionine + Cobalt-factor III + Reduced acceptor <=> S-Adenosyl-L-homocysteine + Cobalt-precorrin 4 + Acceptor (R11580, EC 2.1.1.272). Catalysed by cobalt-precorrin 5A hydrolase / cobalt-factor III methyltransferase / precorrin-3B C17-methyltransferase: cobJ (LU682_026330).
6. Cobalt-precorrin 4 <=> Cobalt-precorrin 5A. Cobalt-precorrin 4 + S-Adenosyl-L-methionine <=> Cobalt-precorrin 5A + S-Adenosyl-L-homocysteine (R05810, EC 2.1.1.271). Catalysed by precorrin-4/cobalt-precorrin-4 C11-methyltransferase: cobM (LU682_012965).
7. Cobalt-precorrin 5A <=> Cobalt-precorrin 5B. Cobalt-precorrin 5A + H2O <=> Cobalt-precorrin 5B + Acetaldehyde (R07772, EC 3.7.1.12). Catalysed by cobalt-precorrin 5A hydrolase: LU682_012970; cobalt-precorrin 5A hydrolase / cobalt-factor III methyltransferase / precorrin-3B C17-methyltransferase: cobJ.
8. Cobalt-precorrin 5B <=> Cobalt-precorrin 6. Cobalt-precorrin 5B + S-Adenosyl-L-methionine <=> Cobalt-precorrin 6 + S-Adenosyl-L-homocysteine (R07773, EC 2.1.1.195). Catalysed by cobalt-precorrin-5B (C1)-methyltransferase: LU682_026355.
9. Cobalt-precorrin 6 <=> Cobalt-dihydro-precorrin 6. Cobalt-precorrin 6 + NADH + H+ <=> Cobalt-dihydro-precorrin 6 + NAD+ (R05812, EC 1.3.1.106). Catalysed by precorrin-6A/cobalt-precorrin-6A reductase: LU682_026360.
10. Cobalt-dihydro-precorrin 6 <=> Cobalt-precorrin 7. Cobalt-dihydro-precorrin 6 + S-Adenosyl-L-methionine <=> Cobalt-precorrin 7 + S-Adenosyl-L-homocysteine + CO2 (R07774, EC 2.1.1.196). Catalysed by precorrin-6B C5,15-methyltransferase / cobalt-precorrin-6B C5,C15-methyltransferase: LU682_026350.
11. Cobalt-precorrin 7 <=> Cobalt-precorrin 8. Cobalt-precorrin 7 + S-Adenosyl-L-methionine <=> Cobalt-precorrin 8 + S-Adenosyl-L-homocysteine (R07775, EC 2.1.1.289). Catalysed by precorrin-6B C5,15-methyltransferase / cobalt-precorrin-6B C5,C15-methyltransferase: LU682_026350.
12. Cobalt-precorrin 8 <=> Cobyrinate (R05814, EC 5.4.99.60). Catalysed by precorrin-8X/cobalt-precorrin-8 methylmutase: LU682_026340.
13. Cobyrinate <=> Cob(II)yrinate a,c diamide. Cobyrinate + 2 L-Glutamine + 2 ATP + 2 H2O <=> Cob(II)yrinate a,c diamide + 2 L-Glutamate + 2 ADP + 2 Orthophosphate (R05815, EC 6.3.5.11). Catalysed by cobyrinic acid a,c-diamide synthase: LU682_022805.

Tetrahydrofolate biosynthesis, GTP => THF (module M00126, partly present):
1. GTP <=> Formamidopyrimidine nucleoside triphosphate. Reaction R00428 (folE, folE2), as in step 1 of module M00988.
2. Formamidopyrimidine nucleoside triphosphate <=> 2,5-Diaminopyrimidine nucleoside triphosphate. Reaction R05046 (folE, folE2), as in step 2 of module M00988.
3. 2,5-Diaminopyrimidine nucleoside triphosphate <=> 2,5-Diamino-6-(5'-triphosphoryl-3',4'-trihydroxy-2'-oxopentyl)-amino-4-oxopyrimidine. Reaction R05048 (folE, folE2), as in step 3 of module M00988.
4. 2,5-Diamino-6-(5'-triphosphoryl-3',4'-trihydroxy-2'-oxopentyl)-amino-4-oxopyrimidine <=> 7,8-Dihydroneopterin 3'-triphosphate. Reaction R04639 (folE, folE2), as in step 4 of module M00988.
5. 7,8-Dihydroneopterin 3'-triphosphate <=> Dihydroneopterin phosphate. Reaction R04638. No gene is listed for this step.
6. Dihydroneopterin phosphate <=> 7,8-Dihydroneopterin. Reaction R04621. No gene is listed for this step.
7. 7,8-Dihydroneopterin <=> 6-(Hydroxymethyl)-7,8-dihydropterin. 7,8-Dihydroneopterin <=> Glycolaldehyde + 6-(Hydroxymethyl)-7,8-dihydropterin (R03504, EC 4.1.2.25). Catalysed by 7,8-dihydroneopterin aldolase/epimerase/oxygenase: folB (LU682_001970).
8. 6-(Hydroxymethyl)-7,8-dihydropterin <=> 6-Hydroxymethyl-7,8-dihydropterin diphosphate. ATP + 6-(Hydroxymethyl)-7,8-dihydropterin <=> AMP + 6-Hydroxymethyl-7,8-dihydropterin diphosphate (R03503, EC 2.7.6.3). Catalysed by 2-amino-4-hydroxy-6-hydroxymethyldihydropteridine diphosphokinase: folK (LU682_001975), folK (LU682_025615).
9. From the product of step 7: 6-(Hydroxymethyl)-7,8-dihydropterin <=> Dihydropteroate. 6-(Hydroxymethyl)-7,8-dihydropterin + 4-Aminobenzoate <=> Dihydropteroate + H2O (R03066, EC 2.5.1.15). Catalysed by dihydropteroate synthase: folP (LU682_025725); dihydropteroate synthase type 1: sul1 (LU682_024165), folP (LU682_024215).
10. From the product of step 8: 6-Hydroxymethyl-7,8-dihydropterin diphosphate <=> Dihydropteroate. 6-Hydroxymethyl-7,8-dihydropterin diphosphate + 4-Aminobenzoate <=> Diphosphate + Dihydropteroate (R03067, EC 2.5.1.15). Catalysed by dihydropteroate synthase: folP; dihydropteroate synthase type 1: sul1, folP.
11. Dihydropteroate <=> Dihydrofolate. ATP + Dihydropteroate + L-Glutamate <=> ADP + Orthophosphate + Dihydrofolate (R02237, EC 6.3.2.12, 6.3.2.17). Catalysed by dihydrofolate synthase / folylpolyglutamate synthase: folC (LU682_021045).
12. Dihydrofolate <=> Tetrahydrofolate. Tetrahydrofolate + NAD+ <=> Dihydrofolate + NADH + H+ (R00936, EC 1.5.1.3). Catalysed by dihydrofolate reductase: LU682_027895; dihydromonapterin reductase / dihydrofolate reductase: folM (LU682_025245). Alternatively: Tetrahydrofolate + NADP+ <=> Dihydrofolate + NADPH + H+ (R00939, EC 1.5.1.3). Catalysed by dihydrofolate reductase: LU682_027895; dihydromonapterin reductase / dihydrofolate reductase: folM.

Cobalamin biosynthesis, aerobic, uroporphyrinogen III => precorrin 2 => cobyrinate a,c-diamide (module M00925, partly present):
1. Uroporphyrinogen III <=> Precorrin 2. Reaction R03194 (cysG, cobA, LU682_000785), as in step 6 of module M00846.
2. Precorrin 2 <=> Precorrin 3A. S-Adenosyl-L-methionine + Precorrin 2 <=> S-Adenosyl-L-homocysteine + Precorrin 3A + H+ (R03948, EC 2.1.1.130). Catalysed by precorrin-2/cobalt-factor-2 C20-methyltransferase: LU682_026335.
3. Precorrin 3A <=> Precorrin 3B. Precorrin 3A + Oxygen + NADH + H+ <=> Precorrin 3B + NAD+ + H2O (R05217, EC 1.14.13.83). Catalysed by precorrin-3B synthase: cobG (LU682_026345).
4. Precorrin 3B <=> Precorrin 4. S-Adenosyl-L-methionine + Precorrin 3B <=> S-Adenosyl-L-homocysteine + Precorrin 4 (R05180, EC 2.1.1.131). Catalysed by cobalt-precorrin 5A hydrolase / cobalt-factor III methyltransferase / precorrin-3B C17-methyltransferase: cobJ.
5. Precorrin 4 <=> Precorrin 5. S-Adenosyl-L-methionine + Precorrin 4 <=> S-Adenosyl-L-homocysteine + Precorrin 5 (R05181, EC 2.1.1.133). Catalysed by precorrin-4/cobalt-precorrin-4 C11-methyltransferase: cobM.
6. Precorrin 5 <=> Precorrin 6X. Precorrin 6X + Acetate + S-Adenosyl-L-homocysteine <=> Precorrin 5 + S-Adenosyl-L-methionine + H2O (R05219, EC 2.1.1.152). Catalysed by precorrin-6A synthase: cobF (LU682_011370).
7. Precorrin 6X <=> Precorrin 6Y. Precorrin 6Y + NADP+ <=> Precorrin 6X + NADPH + H+ (R05150, EC 1.3.1.54). Catalysed by precorrin-6A/cobalt-precorrin-6A reductase: LU682_026360.
8. Precorrin 6Y <=> Precorrin 8X. 2 S-Adenosyl-L-methionine + Precorrin 6Y <=> 2 S-Adenosyl-L-homocysteine + Precorrin 8X + CO2 (R05149, EC 2.1.1.132). Catalysed by precorrin-6B C5,15-methyltransferase / cobalt-precorrin-6B C5,C15-methyltransferase: LU682_026350.
9. Precorrin 8X <=> Hydrogenobyrinate (R05177, EC 5.4.99.61). Catalysed by precorrin-8X/cobalt-precorrin-8 methylmutase: LU682_026340.
10. Hydrogenobyrinate <=> Hydrogenobyrinate a,c diamide. Hydrogenobyrinate + 2 L-Glutamine + 2 ATP + 2 H2O <=> Hydrogenobyrinate a,c diamide + 2 Orthophosphate + 2 L-Glutamate + 2 ADP (R05224, EC 6.3.5.9). Catalysed by cobyrinic acid a,c-diamide synthase: LU682_022805.
11. Hydrogenobyrinate a,c diamide <=> Cob(II)yrinate a,c diamide. Hydrogenobyrinate a,c diamide + Cobalt ion + ATP + H2O <=> Cob(II)yrinate a,c diamide + Orthophosphate + ADP + H+ (R05227, EC 6.6.1.2). Catalysed by cobaltochelatase CobN: cobN (LU682_012480).

Reductive citrate cycle (Arnon-Buchanan cycle) (module M00173, partly present):
1. Acetyl-CoA <=> Pyruvate. Reaction R01196 or R10866. No gene is listed for this step.
2. Pyruvate <=> Phosphoenolpyruvate. ATP + Pyruvate + H2O <=> AMP + Phosphoenolpyruvate + Orthophosphate (R00199, EC 2.7.9.2). Catalysed by pyruvate, water dikinase: ppsA (LU682_020590).
3. Phosphoenolpyruvate <=> Oxaloacetate. Orthophosphate + Oxaloacetate <=> H2O + Phosphoenolpyruvate + CO2 (R00345, EC 4.1.1.31). Catalysed by phosphoenolpyruvate carboxylase: ppc (LU682_023360).
- Alternative to steps 2-3: Pyruvate <=> Oxaloacetate. ATP + Pyruvate + HCO3- <=> ADP + Orthophosphate + Oxaloacetate (R00344, EC 6.4.1.1). Catalysed by pyruvate carboxylase subunit A: LU682_029320; pyruvate carboxylase subunit B: oadA (LU682_029315).
4. Oxaloacetate <=> (S)-Malate. Reaction R00342 (LU682_003540), as in step 10 of module M00009.
5. (S)-Malate <=> Fumarate. Reaction R01082 (LU682_004800, LU682_005040, LU682_022110), as in step 9 of module M00009.
6. Fumarate <=> Succinate. Reaction R02164 (sdhA, LU682_009160, sdhC, sdhD), as in step 8 of module M00009.
7. Succinate <=> Succinyl-CoA. Reaction R00405 (sucD, sucC), as in step 7 of module M00009.
8. Succinyl-CoA <=> 2-Oxoglutarate. Reaction R01197. No gene is listed for this step.
9. 2-Oxoglutarate <=> Isocitrate. Reaction R00267 (LU682_009980, icd), as in step 3 of module M00009.
10. Isocitrate <=> cis-Aconitate. Reaction R01900 (acnA, acnB), as in step 2 of module M00009.
11. cis-Aconitate <=> Citrate. Reaction R01325 (acnA, acnB), as in step 2 of module M00009.
12. Citrate <=> (3S)-Citryl-CoA. Reaction R01322. No gene is listed for this step.
13. (3S)-Citryl-CoA <=> Oxaloacetate + Acetyl-CoA. Reaction R00354. No gene is listed for this step.

KDO2-lipid A biosynthesis, Raetz pathway, LpxL-LpxM type (module M00060, partly present):
1. UDP-N-acetyl-alpha-D-glucosamine <=> UDP-3-O-(3-hydroxytetradecanoyl)-N-acetylglucosamine. (3R)-3-Hydroxytetradecanoyl-[acyl-carrier protein] + UDP-N-acetyl-alpha-D-glucosamine <=> Acyl-carrier protein + UDP-3-O-(3-hydroxytetradecanoyl)-N-acetylglucosamine (R04567, EC 2.3.1.129). Catalysed by UDP-N-acetylglucosamine acyltransferase: lpxA (LU682_023140).
2. UDP-3-O-(3-hydroxytetradecanoyl)-N-acetylglucosamine <=> UDP-3-O-(3-hydroxytetradecanoyl)-D-glucosamine. UDP-3-O-(3-hydroxytetradecanoyl)-N-acetylglucosamine + H2O <=> UDP-3-O-(3-hydroxytetradecanoyl)-D-glucosamine + Acetate (R04587, EC 3.5.1.108). Catalysed by UDP-3-O-[3-hydroxymyristoyl] N-acetylglucosamine deacetylase: lpxC (LU682_024670).
3. UDP-3-O-(3-hydroxytetradecanoyl)-D-glucosamine <=> UDP-2,3-bis(3-hydroxytetradecanoyl)glucosamine. UDP-3-O-(3-hydroxytetradecanoyl)-D-glucosamine + (3R)-3-Hydroxytetradecanoyl-[acyl-carrier protein] <=> UDP-2,3-bis(3-hydroxytetradecanoyl)glucosamine + Acyl-carrier protein (R04550, EC 2.3.1.191). Catalysed by UDP-3-O-[3-hydroxymyristoyl] glucosamine N-acyltransferase: lpxD (LU682_023150).
4. UDP-2,3-bis(3-hydroxytetradecanoyl)glucosamine <=> Lipid X. UDP-2,3-bis(3-hydroxytetradecanoyl)glucosamine + H2O <=> UMP + Lipid X (R04549, EC 3.6.1.54). Catalysed by UDP-2,3-diacylglucosamine hydrolase: LU682_016130.
5. UDP-2,3-bis(3-hydroxytetradecanoyl)glucosamine + Lipid X <=> Lipid A disaccharide. UDP-2,3-bis(3-hydroxytetradecanoyl)glucosamine + Lipid X <=> UDP + Lipid A disaccharide (R04606, EC 2.4.1.182). Catalysed by lipid-A-disaccharide synthase: lpxB (LU682_023135).
6. Lipid A disaccharide <=> 2,3,2'3'-Tetrakis(3-hydroxytetradecanoyl)-D-glucosaminyl-1,6-beta-D-glucosamine 1,4'-bisphosphate. ATP + Lipid A disaccharide <=> ADP + 2,3,2'3'-Tetrakis(3-hydroxytetradecanoyl)-D-glucosaminyl-1,6-beta-D-glucosamine 1,4'-bisphosphate (R04657, EC 2.7.1.130). Catalysed by tetraacyldisaccharide 4'-kinase: lpxK (LU682_021330).
7. 2,3,2'3'-Tetrakis(3-hydroxytetradecanoyl)-D-glucosaminyl-1,6-beta-D-glucosamine 1,4'-bisphosphate <=> 3-Deoxy-D-manno-octulosonyl-lipid IV(A). 2,3,2'3'-Tetrakis(3-hydroxytetradecanoyl)-D-glucosaminyl-1,6-beta-D-glucosamine 1,4'-bisphosphate + CMP-3-deoxy-D-manno-octulosonate <=> 3-Deoxy-D-manno-octulosonyl-lipid IV(A) + CMP (R04658, EC 2.4.99.12). Catalysed by 3-deoxy-D-manno-octulosonic-acid transferase: waaA (LU682_026855).
8. 3-Deoxy-D-manno-octulosonyl-lipid IV(A) <=> KDO2-lipid IVA. 3-Deoxy-D-manno-octulosonyl-lipid IV(A) + CMP-3-deoxy-D-manno-octulosonate <=> KDO2-lipid IVA + CMP (R05074, EC 2.4.99.13). Catalysed by 3-deoxy-D-manno-octulosonic-acid transferase: waaA.
9. KDO2-lipid IVA <=> Lauroyl-KDO2-lipid IV(A). Dodecanoyl-[acyl-carrier protein] + KDO2-lipid IVA <=> Lauroyl-KDO2-lipid IV(A) + Acyl-carrier protein (R05146, EC 2.3.1.241). Catalysed by Kdo2-lipid IVA lauroyltransferase/acyltransferase: LU682_000090, LU682_022485.
10. Lauroyl-KDO2-lipid IV(A) <=> KDO2-lipid A. Reaction R05075. No gene is listed for this step.

Phenylacetate degradation, phenylaxetate => acetyl-CoA/succinyl-CoA (module M00878, partly present):
1. Phenylacetic acid <=> Phenylacetyl-CoA. ATP + Phenylacetic acid + CoA <=> AMP + Diphosphate + Phenylacetyl-CoA (R02539, EC 6.2.1.30). Catalysed by phenylacetate-CoA ligase: paaK (LU682_014090).
2. Phenylacetyl-CoA <=> 2-(1,2-Epoxy-1,2-dihydrophenyl)acetyl-CoA. Phenylacetyl-CoA + Oxygen + NADPH + H+ <=> 2-(1,2-Epoxy-1,2-dihydrophenyl)acetyl-CoA + H2O + NADP+ (R09838, EC 1.14.13.149). Catalysed by ring-1,2-phenylacetyl-CoA epoxidase subunit PaaA: paaA (LU682_014095); ring-1,2-phenylacetyl-CoA epoxidase subunit PaaB: paaB (LU682_014100); ring-1,2-phenylacetyl-CoA epoxidase subunit PaaC: paaC (LU682_014105); ring-1,2-phenylacetyl-CoA epoxidase subunit PaaD: paaD (LU682_014110); ring-1,2-phenylacetyl-CoA epoxidase subunit PaaE: paaE (LU682_014115).
3. 2-(1,2-Epoxy-1,2-dihydrophenyl)acetyl-CoA <=> 2-Oxepin-2(3H)-ylideneacetyl-CoA (R09837, EC 5.3.3.18). Catalysed by 2-(1,2-epoxy-1,2-dihydrophenyl)acetyl-CoA isomerase: LU682_011560, paaG (LU682_014070).
4. 2-Oxepin-2(3H)-ylideneacetyl-CoA <=> 3-Oxo-5,6-dehydrosuberyl-CoA semialdehyde. 2-Oxepin-2(3H)-ylideneacetyl-CoA + H2O <=> 3-Oxo-5,6-dehydrosuberyl-CoA semialdehyde (R09836, EC 3.3.2.12). Catalysed by oxepin-CoA hydrolase / 3-oxo-5,6-dehydrosuberyl-CoA semialdehyde dehydrogenase: paaZ (LU682_014135).
5. 3-Oxo-5,6-dehydrosuberyl-CoA semialdehyde <=> 3-Oxo-5,6-dehydrosuberyl-CoA. 3-Oxo-5,6-dehydrosuberyl-CoA semialdehyde + NADP+ + H2O <=> 3-Oxo-5,6-dehydrosuberyl-CoA + NADPH + H+ (R09820, EC 1.2.1.91). Catalysed by oxepin-CoA hydrolase / 3-oxo-5,6-dehydrosuberyl-CoA semialdehyde dehydrogenase: paaZ.
6. 3-Oxo-5,6-dehydrosuberyl-CoA <=> 5-Carboxy-2-pentenoyl-CoA. 3-Oxo-5,6-dehydrosuberyl-CoA + CoA <=> 5-Carboxy-2-pentenoyl-CoA + Acetyl-CoA (R09839, EC 2.3.1.223). Catalysed by 2-(1,2-epoxy-1,2-dihydrophenyl)acetyl-CoA isomerase: LU682_011560, paaG.
7. 5-Carboxy-2-pentenoyl-CoA <=> (3S)-3-Hydroxyadipyl-CoA. 5-Carboxy-2-pentenoyl-CoA + H2O <=> (3S)-3-Hydroxyadipyl-CoA (R06942, EC 4.2.1.17). Catalysed by enoyl-CoA hydratase: paaF, LU682_019855; 3-hydroxyacyl-CoA dehydrogenase / enoyl-CoA hydratase / 3-hydroxybutyryl-CoA epimerase / enoyl-CoA isomerase: fadB.
8. (3S)-3-Hydroxyadipyl-CoA <=> 3-Oxoadipyl-CoA. (3S)-3-Hydroxyadipyl-CoA + NAD+ <=> 3-Oxoadipyl-CoA + NADH + H+ (R06941, EC 1.1.1.157, 1.1.1.35). Catalysed by 3-hydroxybutyryl-CoA dehydrogenase: LU682_011410, paaH (LU682_014075); 3-hydroxyacyl-CoA dehydrogenase / enoyl-CoA hydratase / 3-hydroxybutyryl-CoA epimerase / enoyl-CoA isomerase: fadB.
9. 3-Oxoadipyl-CoA <=> Succinyl-CoA. Succinyl-CoA + Acetyl-CoA <=> CoA + 3-Oxoadipyl-CoA (R00829, EC 2.3.1.16). Catalysed by acetyl-CoA acyltransferase: LU682_020745, fadA.

C5 isoprenoid biosynthesis, non-mevalonate pathway (module M00096, partly present):
1. D-Glyceraldehyde 3-phosphate + Pyruvate <=> 1-Deoxy-D-xylulose 5-phosphate. Pyruvate + D-Glyceraldehyde 3-phosphate <=> 1-Deoxy-D-xylulose 5-phosphate + CO2 (R05636, EC 2.2.1.7). Catalysed by 1-deoxy-D-xylulose-5-phosphate synthase: dxs (LU682_002685).
2. 1-Deoxy-D-xylulose 5-phosphate <=> 2-C-Methyl-D-erythritol 4-phosphate. 2-C-Methyl-D-erythritol 4-phosphate + NADP+ <=> 1-Deoxy-D-xylulose 5-phosphate + NADPH + H+ (R05688, EC 1.1.1.267). Catalysed by 1-deoxy-D-xylulose-5-phosphate reductoisomerase: ispC (LU682_023170).
3. 2-C-Methyl-D-erythritol 4-phosphate <=> 4-(Cytidine 5'-diphospho)-2-C-methyl-D-erythritol. 2-C-Methyl-D-erythritol 4-phosphate + CTP <=> 4-(Cytidine 5'-diphospho)-2-C-methyl-D-erythritol + Diphosphate (R05633, EC 2.7.7.60). Catalysed by 2-C-methyl-D-erythritol 4-phosphate cytidylyltransferase: ispD (LU682_023090).
4. 4-(Cytidine 5'-diphospho)-2-C-methyl-D-erythritol <=> 2-Phospho-4-(cytidine 5'-diphospho)-2-C-methyl-D-erythritol. 4-(Cytidine 5'-diphospho)-2-C-methyl-D-erythritol + ATP <=> 2-Phospho-4-(cytidine 5'-diphospho)-2-C-methyl-D-erythritol + ADP (R05634, EC 2.7.1.148). Catalysed by 4-diphosphocytidyl-2-C-methyl-D-erythritol kinase: ispE (LU682_003915).
5. 2-Phospho-4-(cytidine 5'-diphospho)-2-C-methyl-D-erythritol <=> 2-C-Methyl-D-erythritol 2,4-cyclodiphosphate. 2-Phospho-4-(cytidine 5'-diphospho)-2-C-methyl-D-erythritol <=> 2-C-Methyl-D-erythritol 2,4-cyclodiphosphate + CMP (R05637, EC 4.6.1.12). Catalysed by 2-C-methyl-D-erythritol 2,4-cyclodiphosphate synthase: ispF (LU682_023070).
6. 2-C-Methyl-D-erythritol 2,4-cyclodiphosphate <=> 1-Hydroxy-2-methyl-2-butenyl 4-diphosphate. 2-C-Methyl-D-erythritol 2,4-cyclodiphosphate + 2 Reduced ferredoxin <=> 1-Hydroxy-2-methyl-2-butenyl 4-diphosphate + H2O + 2 Oxidized ferredoxin (R08689, EC 1.17.7.1). Catalysed by (E)-4-hydroxy-3-methylbut-2-enyl-diphosphate synthase: ispG (LU682_004585). Alternatively: 1-Hydroxy-2-methyl-2-butenyl 4-diphosphate + H2O + Oxidized flavodoxin <=> 2-C-Methyl-D-erythritol 2,4-cyclodiphosphate + Reduced flavodoxin (R10859, EC 1.17.7.3). Catalysed by (E)-4-hydroxy-3-methylbut-2-enyl-diphosphate synthase: ispG.
7. 1-Hydroxy-2-methyl-2-butenyl 4-diphosphate <=> Isopentenyl diphosphate. 1-Hydroxy-2-methyl-2-butenyl 4-diphosphate + 2 Reduced ferredoxin + 2 H+ <=> Isopentenyl diphosphate + 2 Oxidized ferredoxin + H2O (R05884, EC 1.17.7.4). Catalysed by 4-hydroxy-3-methylbut-2-en-1-yl diphosphate reductase: ispH (LU682_003240).
8. Isopentenyl diphosphate <=> Dimethylallyl diphosphate. Reaction R01123. No gene is listed for this step.

Pimeloyl-ACP biosynthesis, BioC-BioH pathway, malonyl-ACP => pimeloyl-ACP (module M00572, partly present):
1. Malonyl-[acyl-carrier protein] <=> Malonyl-[acp] methyl ester. S-Adenosyl-L-methionine + Malonyl-[acyl-carrier protein] <=> S-Adenosyl-L-homocysteine + Malonyl-[acp] methyl ester (R09543, EC 2.1.1.197). Catalysed by malonyl-CoA O-methyltransferase: bioC (LU682_001765).
2. Malonyl-[acp] methyl ester <=> 3-Ketoglutaryl-[acp] methyl ester. Malonyl-[acp] methyl ester + Malonyl-[acyl-carrier protein] <=> 3-Ketoglutaryl-[acp] methyl ester + CO2 + Acyl-carrier protein (R10115, EC 2.3.1.179, 2.3.1.41). Catalysed by 3-oxoacyl-[acyl-carrier-protein] synthase I: LU682_002815, fabB; 3-oxoacyl-[acyl-carrier-protein] synthase II: fabF.
3. 3-Ketoglutaryl-[acp] methyl ester <=> 3-Hydroxyglutaryl-[acp] methyl ester. 3-Ketoglutaryl-[acp] methyl ester + NADPH + H+ <=> 3-Hydroxyglutaryl-[acp] methyl ester + NADP+ (R10116, EC 1.1.1.100). Catalysed by 3-oxoacyl-[acyl-carrier protein] reductase: LU682_003080, LU682_016715, LU682_017930, fabG, LU682_021610.
4. 3-Hydroxyglutaryl-[acp] methyl ester <=> Enoylglutaryl-[acp] methyl ester. 3-Hydroxyglutaryl-[acp] methyl ester <=> Enoylglutaryl-[acp] methyl ester + H2O (R10117, EC 4.2.1.59). Catalysed by 3-hydroxyacyl-[acyl-carrier-protein] dehydratase: fabZ.
5. Enoylglutaryl-[acp] methyl ester <=> Glutaryl-[acp] methyl ester. Reaction R10118. No gene is listed for this step.
6. Glutaryl-[acp] methyl ester <=> 3-Ketopimeloyl-[acp] methyl ester. Glutaryl-[acp] methyl ester + Malonyl-[acyl-carrier protein] <=> 3-Ketopimeloyl-[acp] methyl ester + CO2 + Acyl-carrier protein (R10119, EC 2.3.1.179, 2.3.1.41). Catalysed by 3-oxoacyl-[acyl-carrier-protein] synthase I: LU682_002815, fabB; 3-oxoacyl-[acyl-carrier-protein] synthase II: fabF.
7. 3-Ketopimeloyl-[acp] methyl ester <=> 3-Hydroxypimeloyl-[acp] methyl ester. 3-Ketopimeloyl-[acp] methyl ester + NADPH + H+ <=> 3-Hydroxypimeloyl-[acp] methyl ester + NADP+ (R10120, EC 1.1.1.100). Catalysed by 3-oxoacyl-[acyl-carrier protein] reductase: LU682_003080, LU682_016715, LU682_017930, fabG, LU682_021610.
8. 3-Hydroxypimeloyl-[acp] methyl ester <=> Enoylpimeloyl-[acp] methyl ester. 3-Hydroxypimeloyl-[acp] methyl ester <=> Enoylpimeloyl-[acp] methyl ester + H2O (R10121, EC 4.2.1.59). Catalysed by 3-hydroxyacyl-[acyl-carrier-protein] dehydratase: fabZ.
9. Enoylpimeloyl-[acp] methyl ester <=> Pimeloyl-[acyl-carrier protein] methyl ester. Reaction R10122. No gene is listed for this step.
10. Pimeloyl-[acyl-carrier protein] methyl ester <=> Pimeloyl-[acyl-carrier protein]. Pimeloyl-[acyl-carrier protein] methyl ester + H2O <=> Pimeloyl-[acyl-carrier protein] + Methanol (R09725, EC 3.1.1.85). Catalysed by pimeloyl-[acyl-carrier protein] methyl ester esterase: LU682_001760.

Thiamine biosynthesis, prokaryotes, AIR (+ DXP/glycine) => TMP/TPP (module M00895, partly present):
1. Sulfur-carrier protein <=> Adenylyl-[sulfur-carrier protein]. Reaction R07459. No gene is listed for this step.
2. Adenylyl-[sulfur-carrier protein] <=> Thiocarboxy-[sulfur-carrier protein]. [Enzyme]-S-sulfanylcysteine + Adenylyl-[sulfur-carrier protein] + Reduced acceptor <=> AMP + Thiocarboxy-[sulfur-carrier protein] + [Enzyme]-cysteine + Acceptor (R07461, EC 2.8.1.4). Catalysed by tRNA uracil 4-sulfurtransferase: thiI (LU682_027450).
3. New starting compound: Glycine <=> Iminoglycine. Glycine + Oxygen <=> Iminoglycine + Hydrogen peroxide (R07463, EC 1.4.3.19). Catalysed by glycine oxidase: thiO (LU682_003270).
4. 1-Deoxy-D-xylulose 5-phosphate + Iminoglycine + Thiocarboxy-[sulfur-carrier protein] <=> 2-[(2R,5Z)-2-Carboxy-4-methylthiazol-5(2H)-ylidene]ethyl phosphate. 1-Deoxy-D-xylulose 5-phosphate + Iminoglycine + Thiocarboxy-[sulfur-carrier protein] <=> 2-[(2R,5Z)-2-Carboxy-4-methylthiazol-5(2H)-ylidene]ethyl phosphate + Sulfur-carrier protein + 2 H2O (R10247, EC 2.8.1.10). Catalysed by thiazole synthase: LU682_027750.
5. 2-[(2R,5Z)-2-Carboxy-4-methylthiazol-5(2H)-ylidene]ethyl phosphate <=> 2-(2-Carboxy-4-methylthiazol-5-yl)ethyl phosphate. Reaction R09977. No gene is listed for this step.
6. New starting compound: Aminoimidazole ribotide <=> 4-Amino-2-methyl-5-(phosphooxymethyl)pyrimidine. Aminoimidazole ribotide + S-Adenosyl-L-methionine <=> 4-Amino-2-methyl-5-(phosphooxymethyl)pyrimidine + 5'-Deoxyadenosine + L-Methionine + Formate + CO (R03472, EC 4.1.99.17). Catalysed by phosphomethylpyrimidine synthase: thiC (LU682_026825).
7. 4-Amino-2-methyl-5-(phosphooxymethyl)pyrimidine <=> 4-Amino-5-hydroxymethyl-2-methylpyrimidine diphosphate. ATP + 4-Amino-2-methyl-5-(phosphooxymethyl)pyrimidine <=> ADP + 4-Amino-5-hydroxymethyl-2-methylpyrimidine diphosphate (R04509, EC 2.7.4.7). Catalysed by hydroxymethylpyrimidine/phosphomethylpyrimidine kinase: LU682_026100.
8. 4-Amino-5-hydroxymethyl-2-methylpyrimidine diphosphate + 2-(2-Carboxy-4-methylthiazol-5-yl)ethyl phosphate <=> Thiamin monophosphate. 4-Amino-5-hydroxymethyl-2-methylpyrimidine diphosphate + 2-(2-Carboxy-4-methylthiazol-5-yl)ethyl phosphate <=> Thiamin monophosphate + Diphosphate + CO2 (R10712, EC 2.5.1.3). Catalysed by thiamine-phosphate pyrophosphorylase: thiE (LU682_026105).
9. Thiamin monophosphate <=> Thiamin diphosphate. ATP + Thiamin monophosphate <=> ADP + Thiamin diphosphate (R00617, EC 2.7.4.16). Catalysed by thiamine-monophosphate kinase: thiL (LU682_002650).

Formaldehyde assimilation, serine pathway (module M00346, partly present):
1. Glycine <=> L-Serine. Reaction R00945 (LU682_001535, glyA), as in step 4 of module M00975.
2. L-Serine <=> Hydroxypyruvate. Reaction R00588. No gene is listed for this step.
3. Hydroxypyruvate <=> D-Glycerate. D-Glycerate + NAD+ <=> Hydroxypyruvate + NADH + H+ (R01388, EC 1.1.1.29, 1.1.1.81). Catalysed by glycerate dehydrogenase: LU682_004135; glyoxylate/hydroxypyruvate/2-ketogluconate reductase: LU682_025080.
4. D-Glycerate <=> 2-Phospho-D-glycerate. D-Glycerate + ATP <=> 2-Phospho-D-glycerate + ADP (R08572, EC 2.7.1.165). Catalysed by glycerate 2-kinase: LU682_014635; glycerate 2-kinase: LU682_008515.
5. 2-Phospho-D-glycerate <=> Phosphoenolpyruvate. Reaction R00658 (eno), as in step 2 of module M00003.
6. Phosphoenolpyruvate <=> Oxaloacetate. Reaction R00345 (ppc), as in step 3 of module M00173.
7. Oxaloacetate <=> (S)-Malate. Reaction R00342 (LU682_003540), as in step 10 of module M00009.
8. (S)-Malate <=> L-Malyl-CoA. Reaction R01256. No gene is listed for this step.
9. L-Malyl-CoA <=> Glyoxylate. Reaction R00473. No gene is listed for this step.
10. Glyoxylate <=> Glycine. Reaction R00588. No gene is listed for this step.

De novo pyrimidine biosynthesis, glutamine (+ PRPP) => UMP (module M00051, partly present):
1. L-Glutamine <=> Carbamoyl phosphate. 2 ATP + L-Glutamine + HCO3- + H2O <=> 2 ADP + Orthophosphate + L-Glutamate + Carbamoyl phosphate (R00575, EC 6.3.5.5). Catalysed by carbamoyl-phosphate synthase large subunit: carB (LU682_025755); carbamoyl-phosphate synthase small subunit: carA (LU682_025760).
2. Carbamoyl phosphate <=> N-Carbamoyl-L-aspartate. Carbamoyl phosphate + L-Aspartate <=> Orthophosphate + N-Carbamoyl-L-aspartate (R01397, EC 2.1.3.2). Catalysed by aspartate carbamoyltransferase catalytic subunit: LU682_027215.
3. N-Carbamoyl-L-aspartate <=> (S)-Dihydroorotate. (S)-Dihydroorotate + H2O <=> N-Carbamoyl-L-aspartate (R01993, EC 3.5.2.3). Catalysed by dihydroorotase: pyrC (LU682_005745), LU682_027220.
